# Protein processing in endoplasmic reticulum - Microbacterium sp. SGAir0570
KEGG pathway mics04141
Organism: Microbacterium sp. SGAir0570 (Prokaryotes > Bacteria > Actinomycetota > Microbacterium)
Projected from a reference pathway through KEGG orthologs, so not all of it need apply to this organism.
Class: Genetic Information Processing > Folding, sorting and degradation

[Genes]
* C1N74_04320: HSP90 family protein [K04079]
* C1N74_03460: Hsp20/alpha crystallin family protein [K13993]
